One subsystem of SRR9205910.asm1 (Gibbons-Lab/2021_microbiome_course_data), a genome-scale metabolic model of an organism or community that the file does not name: 5 reactions and 2 genes.
The model file names no subsystems; reactions are grouped by the subsystem or pathway that their identifiers have in BiGG, VMH, KEGG or MetaCyc, so a group may be only a fragment of its pathway.

1. Dihydropyrimidinase (dihydrothymine), EC 3.5.2.2
   5,6-Dihydrothymine + H2O -> 3-Ureidoisobutyrate + H+  (cytosol)
   Genes: k141_1_12
   Rhea 37335, 37336; MetaNetX MNXR97433

2. Beta-ureidopropionase (D-3-amino-isobutanoate forming)
   3-Ureidoisobutyrate + H2O + 2 H+ -> D-3-Amino-isobutanoate + CO2 + Ammonium  (cytosol)
   MetaNetX MNXR96346

3. Dihydrouracil dehydrogenase (NADP), EC 1.3.1.2
   5,6-dihydrouracil + NADP+ <-> H+ + NADPH + Uracil  (cytosol)
   Genes: k141_1_8
   Rhea 18093, 18094; KEGG R00978; MetaNetX MNXR97814

4. Dihydrothymin dehydrogenase (NADP), EC 1.3.1.2
   5,6-Dihydrothymine + NADP+ <-> H+ + NADPH + Thymine  (cytosol)
   Genes: k141_1_8
   MetaNetX MNXR97815

5. B-ureidopropionase, EC 3.5.1.6
   N-Carbamoyl-beta-alanine + H2O + 2 H+ -> Beta-Alanine + CO2 + Ammonium  (cytosol)
   Rhea 11184, 11185; KEGG R00905; MetaNetX MNXR96347

Genes: k141_1_12, k141_1_8

Subsystem: Pyrimidine catabolism